Amino sugar and nucleotide sugar metabolism in Yarrowia lipolytica CLIB122
Subsystem of blankName (bioengtaltech/eciYali5-GEM), a genome-scale metabolic model of Yarrowia lipolytica CLIB122. It holds 22 reactions and 16 genes.

1. ATP:D-glucosamine 6-phosphotransferase
   ATP + D-glucosamine + 0.26384 prot_F2Z672 -> H+_p+1 + ADP + alpha-D-glucosamine 6-phosphate  (cytoplasm)
   Genes: YALI0B22308g

2. UDP-N-acetylglucosamine diphosphorylase
   H+_p+1 + UTP + N-acetyl-alpha-D-glucosamine 1-phosphate + 0.761001 prot_Q6C776 -> diphosphate + UDP-N-acetyl-alpha-D-glucosamine  (cytoplasm)
   Genes: YALI0E03146g

3. UDP-N-acetylglucosamine diphosphorylase (reversible)
   diphosphate + UDP-N-acetyl-alpha-D-glucosamine + 0.955868 prot_Q6C776 -> H+_p+1 + UTP + N-acetyl-alpha-D-glucosamine 1-phosphate  (cytoplasm)
   Genes: YALI0E03146g

4. N-acetylglucosamine-6-phosphate synthase (reversible)
   H+_p+1 + coenzyme A + N-acetyl-D-glucosamine 6-phosphate + 14.1654 prot_Q6C8F2 -> alpha-D-glucosamine 6-phosphate + acetyl-CoA  (cytoplasm)
   Genes: YALI0D20152g

5. glucosamine-6-phosphate deaminase
   H2O + alpha-D-glucosamine 6-phosphate + 0.780944 prot_standard -> D-fructose 6-phosphate + ammonium  (cytoplasm)

6. glutamine-fructose-6-phosphate transaminase
   L-glutamine + D-fructose 6-phosphate + 0.60144 prot_Q6CDT1 -> L-glutamate + alpha-D-glucosamine 6-phosphate  (cytoplasm)
   Genes: YALI0B21428g

7. N-acetylglucosamine-6-phosphate synthase
   alpha-D-glucosamine 6-phosphate + acetyl-CoA + 0.138933 prot_Q6C8F2 -> H+_p+1 + coenzyme A + N-acetyl-D-glucosamine 6-phosphate  (cytoplasm)
   Genes: YALI0D20152g

8. phosphoacetylglucosamine mutase
   N-acetyl-D-glucosamine 6-phosphate + 1.15451 prot_Q6C454 -> N-acetyl-alpha-D-glucosamine 1-phosphate  (cytoplasm)
   Genes: YALI0E29579g

9. phosphoacetylglucosamine mutase (reversible)
   N-acetyl-alpha-D-glucosamine 1-phosphate + 4.00237 prot_Q6C454 -> N-acetyl-D-glucosamine 6-phosphate  (cytoplasm)
   Genes: YALI0E29579g

10. N-Acetyl-D-glucosamine-6-phosphate amidohydrolase
   H2O + N-acetyl-D-glucosamine 6-phosphate + 0.0698023 prot_Q6C586 -> acetate + alpha-D-glucosamine 6-phosphate  (cytoplasm)
   Genes: YALI0E20163g

11. phosphoglucosamine mutase (reversible)
   alpha-D-glucosamine 6-phosphate + 3.53421 prot_Q6C454 -> alpha-D-glucosamine 1-phosphate  (cytoplasm)
   Genes: YALI0E29579g

12. phosphoglucosamine mutase
   alpha-D-glucosamine 1-phosphate + 3.67551 prot_Q6C454 -> alpha-D-glucosamine 6-phosphate  (cytoplasm)
   Genes: YALI0E29579g

13. chitin synthase
   UDP-N-acetyl-alpha-D-glucosamine + 5.20386 prot_Q6CEE3 -> H+_p+1 + UDP + chitin_H2O(C8H13NO5)n  (cytoplasm)
   Genes: YALI0B16324g

14. chitin deacetylase
   H2O [cytoplasm] + chitin_H2O(C8H13NO5)n [cytoplasm] + 0.0918731 prot_Q6BZU4 [cytoplasm] -> H+_p+1 [cytoplasm] + acetate [cytoplasm] + chitosan_H2O(C6H12NO4)n [cell envelope]
   Genes: YALI0F30833g

15. chitin synthase
   UDP-N-acetyl-alpha-D-glucosamine + 13.8319 prot_Q6C7R6 -> H+_p+1 + UDP + chitin_H2O(C8H13NO5)n  (cytoplasm)
   Genes: YALI0D25938g

16. chitin synthase
   UDP-N-acetyl-alpha-D-glucosamine + 1.48777 prot_Q6CAF6 -> H+_p+1 + UDP + chitin_H2O(C8H13NO5)n  (cytoplasm)
   Genes: YALI0D03179g

17. chitin synthase
   UDP-N-acetyl-alpha-D-glucosamine + 1.52449 prot_Q6CAU0 -> H+_p+1 + UDP + chitin_H2O(C8H13NO5)n  (cytoplasm)
   Genes: YALI0C24354g

18. chitin synthase
   UDP-N-acetyl-alpha-D-glucosamine + 36.3523 prot_Q6C6D3 -> H+_p+1 + UDP + chitin_H2O(C8H13NO5)n  (cytoplasm)
   Genes: YALI0E10417g

19. chitin synthase
   UDP-N-acetyl-alpha-D-glucosamine + 25.9631 prot_Q6C504 -> H+_p+1 + UDP + chitin_H2O(C8H13NO5)n  (cytoplasm)
   Genes: YALI0E22198g

20. chitin synthase
   UDP-N-acetyl-alpha-D-glucosamine + 18.792 prot_Q6C012 -> H+_p+1 + UDP + chitin_H2O(C8H13NO5)n  (cytoplasm)
   Genes: YALI0F28655g

21. ATP:D-glucosamine 6-phosphotransferase
   ATP + D-glucosamine + 0.234016 prot_Q6C5S9 -> H+_p+1 + ADP + alpha-D-glucosamine 6-phosphate  (cytoplasm)
   Genes: YALI0E15488g

22. ATP:D-glucosamine 6-phosphotransferase
   ATP + D-glucosamine + 0.226244 prot_Q6C584 -> H+_p+1 + ADP + alpha-D-glucosamine 6-phosphate  (cytoplasm)
   Genes: YALI0E20207g